Helicobacter pylori 26695_GCF_000307795.1.seed (wupeng1998/PEAR): Peptidoglycan biosynthesis
Organism: Helicobacter pylori 26695
7 reactions and 4 genes.
The model file names no subsystems; reactions are grouped by the subsystem or pathway that their identifiers have in BiGG, VMH, KEGG or MetaCyc, so a group may be only a fragment of its pathway.

- ATP + Ala-Ala + UDP-N-acetylmuramoyl-L-alanyl-gamma-D-glutamyl-L-lysine → ADP + Phosphate + H+ + UDPMurAc(oyl-L-Ala-D-gamma-Glu-L-Lys-D-Ala-D-Ala) in the cytosol. UDP-N-acetylmuramoyl-L-alanyl-D-glutamyl-L-lysine:alanyl-D-alanine (EC 6.3.2.10), encoded by WP_001191311.1.
- Undecaprenylphosphate + UDPMurAc(oyl-L-Ala-D-gamma-Glu-L-Lys-D-Ala-D-Ala) ⇌ UMP + MurAc(oyl-L-Ala-D-gamma-Glu-L-Lys-D-Ala-D-Ala)-diphospho- undecaprenol in the cytosol. UDPMurAc(oyl-L-Ala-D-gamma-Glu-L-Lys-D-Ala-D-Ala):undecaprenyl-phosphate phospho-N-acetylmuramoyl-pentapeptide-transferase (EC 2.7.8.13), encoded by WP_000967129.1.
- Undecaprenylphosphate + UDP-N-acetylmuramoyl-L-alanyl-D-glutamyl-6-carboxy-L-lysyl-D-alanyl- D-alanine ⇌ UMP + Undecaprenyl-diphospho-N-acetylmuramoyl-L-alanyl-D-glutamyl-meso-2-6-diaminopimeloyl-D-alanyl-D-alanine in the cytosol. UDP-N-acetylmuramoyl-L-alanyl-gamma-D-glutamyl-meso-2,6-diaminopimeloyl-D-alanyl-D-alanine:undecaprenyl-phosphate phospho-N-acetylmuramoyl-pentapeptide-transferase (EC 2.7.8.13), encoded by WP_000967129.1.
- UDP-N-acetylglucosamine + Undecaprenyl-diphospho-N-acetylmuramoyl-L-alanyl-D-glutamyl-meso-2-6-diaminopimeloyl-D-alanyl-D-alanine ⇌ UDP + Undecaprenyl-diphospho-N-acetylmuramoyl--N-acetylglucosamine-L-ala-D-glu-meso-2-6-diaminopimeloyl-D-ala-D-ala in the cytosol. UDP-N-acetyl-D-glucosamine:undecaprenyl-diphospho-N-acetylmuramoyl-L-alanyl-gamma-D-glutamyl-meso-2,6-diaminopimeloyl-D-alanyl-D-alanine 4-beta-N-acetylglucosaminlytransferase (EC 2.4.1.227), encoded by WP_000666573.1.
- UDP-N-acetylglucosamine + MurAc(oyl-L-Ala-D-gamma-Glu-L-Lys-D-Ala-D-Ala)-diphospho- undecaprenol ⇌ UDP + Undecaprenyl-diphospho-N-acetylmuramoyl-(N-acetylglucosamine)-L-alanyl-gamma-D-glutamyl-L-lysyl-D-alanyl-D-alanine in the cytosol. UDP-N-acetyl-D-glucosamine:N-acetyl-alpha-D-muramyl(oyl-L-Ala-gamma-D-Glu-L-Lys-D-Ala-D-Ala)-diphosphoundecaprenol 4-beta-N-acetylglucosaminlytransferase (EC 2.4.1.227), encoded by WP_000666573.1.
- ATP + NH3 + Undecaprenyl-diphospho-N-acetylmuramoyl-(N-acetylglucosamine)-L-alanyl-gamma-D-glutamyl-L-lysyl-D-alanyl-D-alanine → ADP + Phosphate + H+ + Undecaprenyl-diphospho-N-acetylmuramoyl-(N-acetylglucosamine)-L-alanyl-D-isoglutaminyl-L-lysyl-D-alanyl-D-alanine in the cytosol. Undecaprenyl-diphospho-N-acetylmuramoyl-(N-acetylglucosamine)-L-alanyl-gamma-D-glutamyl-L-lysyl-D-alanyl-D-alanine:ammonia ligase (ADP-forming) (EC 6.3.5.-), encoded by WP_000637150.1.
- H2O + Bactoprenyl diphosphate → Phosphate + 2 H+ + Undecaprenylphosphate in the cytosol. Undecaprenyl-diphosphate phosphohydrolase (EC 3.6.1.27), no gene assigned.